Tyrosine metabolism in Campylobacter curvus 525 92
Subsystem of AGORA2 Campylobacter curvus 525 92, a genome-scale metabolic model of Campylobacter curvus 525 92, version 2.01. It holds 5 reactions and 6 genes.

- L-Arogenate + NAD+ ⇌ CO2 + NADH + L-tyrosine in the cytosol. Arogenate dehydrogenase (NAD+) (EC 1.3.1.43), encoded by 360105.8.1565_24.peg. MetaNetX MNXR7251.
- S-Adenosyl-L-methionine + NADPH + L-tyrosine ⇌ 5-Deoxyadenosine + H+ + Iminoglycine + L-methionine + NADP+ + p-Cresol in the cytosol. 2-iminoacetate synthase, encoded by 360105.8.1016.peg.
- 2-Oxoglutarate + L-tyrosine ⇌ 3-(4-hydroxyphenyl)pyruvate + L-glutamate in the cytosol. Tyrosine Transaminase (EC 2.6.1.1, 2.6.1.5, 2.6.1.57, 2.6.1.9), encoded by 360105.8.1012_21.peg or 360105.8.1657_17_20.peg or 360105.8.1657_17_20.peg or 360105.8.217_21.peg. KEGG R00734; MetaNetX MNXR105000.
- NAD+ + Prephenate → 3-(4-hydroxyphenyl)pyruvate + CO2 + NADH in the cytosol. prephenate dehydrogenase (EC 1.3.1.12), encoded by 360105.8.1565_24.peg. MetaNetX MNXR4402.
- NADP+ + Prephenate → 3-(4-hydroxyphenyl)pyruvate + CO2 + NADPH in the cytosol. PrephenateNADP+ oxidoreductase(decarboxylating) (EC 1.3.1.13), encoded by 360105.10.peg.1578. MetaNetX MNXR4403.